Glyoxylate and dicarboxylate metabolism in Streptococcus agalactiae GB00955
Subsystem of AGORA2 Streptococcus agalactiae GB00955, a genome-scale metabolic model of Streptococcus agalactiae GB00955, version 2.01. It holds 4 reactions and 4 genes.

reaction | equation | compartment | EC | gene rule | PMID
Glyoxylate Oxidase | glyoxylate + H2O + NAD+ => 2 H+ + NADH + oxalate(2-) | cytosol | - | WP_000323650.1 | -
Glycolate dehydrogenase (NAD) | glyoxylate + H+ + NADH => glycolate + NAD+ | cytosol | 1.1.1.26 | (SAG0369_RS114270 and SAG0369_RS114270) or SAG0369_RS114270 | -
Glycolate Dehydrogenase (NADP) | glyoxylate + H+ + NADPH => glycolate + NADP+ | cytosol | 1.1.1.79 | SAG0369_RS114270 and SAG0369_RS114270 | -
hydroxypyruvate isomerase | 3-hydroxypyruvate <=> 2-Hydroxy-3-oxopropanoate | cytosol | 5.3.1.22 | lacA or WP_000686152.1 | -